Carotenoid biosynthesis in an organism or community that the file does not name
Subsystem of iGD1575_refined_model (diCenzo-GC/Tn-Core), a genome-scale metabolic model of an organism or community that the file does not name. It holds 3 reactions and 1 gene.
The model file names no subsystems; reactions are grouped by the subsystem or pathway that their identifiers have in BiGG, VMH, KEGG or MetaCyc, so a group may be only a fragment of its pathway.

1. Geranylgeranyl-diphosphate:geranylgeranyl-diphosphate (rxn01489_c0), EC 2.5.1.32, 2.5.1.99
   2 Geranylgeranyl diphosphate => PPi + Prephytoene diphosphate  (cytosol)
   Genes: smc02055
   Note: PROTEIN_ASSOCIATION:crtB;KEGG_RID:R02065;PROTEIN_CLASS:2.5.1.32

2. prephytoene diphosphate:geranylgeranyl-diphosphate (rxn05031_c0), EC 2.5.1.32
   Prephytoene diphosphate => PPi + Phytoene  (cytosol)
   Genes: smc02055
   Note: PROTEIN_ASSOCIATION:crtB;KEGG_RID:R07270;PROTEIN_CLASS:2.5.1.32

3. prephytoene diphosphate:geranylgeranyl-diphosphate (rxn02945_c0), EC 2.5.1.32
   Prephytoene diphosphate => PPi + 15-cis-Phytoene  (cytosol)
   Genes: smc02055
   Note: PROTEIN_ASSOCIATION:crtB;KEGG_RID:R04218;PROTEIN_CLASS:2.5.1.32